One subsystem of SRR9221938.asm1 (Gibbons-Lab/2021_microbiome_course_data), a genome-scale metabolic model of an organism or community that the file does not name: 7 reactions and 4 genes.
The model file names no subsystems; reactions are grouped by the subsystem or pathway that their identifiers have in BiGG, VMH, KEGG or MetaCyc, so a group may be only a fragment of its pathway.

1. Benzoate 1,2-dioxygenase, EC 1.14.12.10
   Benzoate + H+ + NADH + O2 -> Cis-1,2-Dihydroxycyclohexa-3,5-diene-1-carboxylate + NAD+  (cytosol)
   Genes: k141_145_21
   Rhea 12633, 12634; KEGG R05621; MetaNetX MNXR96359

2. 1,2-dihydrodihydroxybenzoate dehydrogenase, EC 1.3.1.25
   Cis-1,2-Dihydroxycyclohexa-3,5-diene-1-carboxylate + NAD+ -> Catechol + CO2 + NADH  (cytosol)
   Genes: k141_233_9
   Rhea 11560, 11561; KEGG R00813; MetaNetX MNXR96366

3. Catechol 1,2-dioxygenase;, EC 1.13.11.1
   Catechol + O2 -> Cis,cis-Muconate + 2 H+  (cytosol)
   Rhea 23852, 23853; KEGG R00817; MetaNetX MNXR96458

4. Muconate cycloisomerase, EC 5.5.1.1
   Cis,cis-Muconate + H+ <-> Mucolactone  (cytosol)
   Rhea 10640, 10641; KEGG R03959; MetaNetX MNXR101764

5. Mucolactone isomerase, EC 5.3.3.4
   Mucolactone <-> 5-Oxo-4,5-dihydrofuran-2-acetate  (cytosol)
   Rhea 31123, 31124; KEGG R04260; MetaNetX MNXR101766

6. 3-oxoadipate enol-lactone hydrolase, EC 3.1.1.24
   5-Oxo-4,5-dihydrofuran-2-acetate + H2O -> 3-Oxoadipate + H+  (cytosol)
   Rhea 10184, 10185; KEGG R02991; MetaNetX MNXR102247

7. 3-oxoadipate CoA-transferase, EC 2.8.3.6
   3-Oxoadipate + Succinyl-CoA -> 3-Oxoadipyl-CoA + Succinate  (cytosol)
   Genes: k141_228_11 and k141_228_12
   Rhea 12048, 12049; KEGG R02990; MetaNetX MNXR94940

Subsystem: Aromatic Compounds Degradation, B Ketoadipate pathway